One subsystem of IAI1 (AuReMe/MeneVal), a genome-scale metabolic model of an organism or community that the file does not name: 3 reactions and 11 genes.

reaction | equation | compartment | EC | gene rule | PMID
fused acetaldehyde-CoA dehydrogenase; iron-dependent alcohol dehydrogenase; pyruvate-formate lyase deactivase | ethanol + NAD+ <=> acetaldehyde + NADH + H+ | cytosol | - | (ECIAI1_0357) or (ECIAI1_3757) or (ECIAI1_1482) or (ECIAI1_1259) or (ECIAI1_2501) or (ECIAI1_3396) or (ECIAI1_0327) or (ECIAI1_0584) | -
fused acetaldehyde-CoA dehydrogenase; iron-dependent alcohol dehydrogenase; pyruvate-formate lyase deactivase | acetaldehyde + CoA + NAD+ <=> acetyl-CoA + NADH + H+ | cytosol | - | (ECIAI1_0352) or (ECIAI1_1259) or (ECIAI1_2503) | -
pyruvate oxidoreductase | 2 an oxidized ferredoxin [iron-sulfur] cluster + pyruvate + CoA <=> acetyl-CoA + CO2 + H+ + 2 a reduced ferredoxin [iron-sulfur] cluster | cytosol | - | ECIAI1_1034 | -

Subsystem: pyruvate fermentation to ethanol III